pyridoxal 5'-phosphate salvage I in an organism or community that the file does not name
Subsystem of GCA_002222615.2 (dienerlab/2026_strain_course), a genome-scale metabolic model of an organism or community that the file does not name. It holds 5 reactions and 1 gene.

- H2O + O2 + Pyridoxamine phosphate → NH3 + H2O2 + Pyridoxal phosphate in the cytosol. Pyridoxamine-5'-phosphate:oxygen oxidoreductase (deaminating) (EC 1.4.3.5), encoded by CP022412_2_3175. KEGG R00277; MetaNetX MNXR103355.
- NAD + Pyridoxine phosphate ⇌ H+ + NADH + Pyridoxal phosphate in the cytosol. pyridoxine 5'-phosphate oxidase (anaerboic (EC 1.4.3.5), encoded by CP022412_2_3175.
- O2 + Pyridoxine phosphate → H2O2 + Pyridoxal phosphate in the cytosol. Pyridoxine 5-phosphate:oxygen oxidoreductase (deaminating) (EC 1.4.3.5), encoded by CP022412_2_3175. KEGG R00278; MetaNetX MNXR102438.
- H2O + O2 + PM → NH3 + H2O2 + Pyridoxal in the cytosol. Pyridoxamine:oxygen oxidoreductase (deaminating) (EC 1.4.3.5), encoded by CP022412_2_3175. KEGG R01710; MetaNetX MNXR103367.
- O2 + Pyridoxol → H2O2 + Pyridoxal in the cytosol. Pyridoxine:oxygen oxidoreductase (deaminating) (EC 1.4.3.5), encoded by CP022412_2_3175. KEGG R01711; MetaNetX MNXR103363.